Carbon fixation in photosynthetic organisms in Thalassolituus oleivorans MIL-1
Subsystem of KBase model GCF_000355675.1, a genome-scale metabolic model of Thalassolituus oleivorans MIL-1. It holds 3 reactions and 3 genes.
The model file names no subsystems; reactions are grouped by the subsystem or pathway that their identifiers have in BiGG, VMH, KEGG or MetaCyc, so a group may be only a fragment of its pathway.

1. Sedoheptulose 1,7-bisphosphate D-glyceraldehyde-3-phosphate-lyase (rxn01334_c0), EC 4.1.2.-, 4.1.2.13
   Sedoheptulose 1,7-bisphosphate <-> Glycerone-phosphate + D-Erythrose4-phosphate  (cytosol)
   Genes: fba

2. D-Fructose 6-phosphate:D-glyceraldehyde-3-phosphate glycolaldehyde transferase (rxn00785_c0), EC 2.2.1.1
   D-fructose-6-phosphate + Glyceraldehyde3-phosphate <-> D-Xylulose5-phosphate + D-Erythrose4-phosphate  (cytosol)
   Genes: tkt

3. D-fructose-6-phosphate D-erythrose-4-phosphate-lyase (adding phosphate; acetyl-phosphate-forming) (rxn00548_c0), EC 4.1.2.22
   Phosphate + D-fructose-6-phosphate -> H2O + Acetylphosphate + D-Erythrose4-phosphate  (cytosol)
   Genes: TOL_RS13045

Genes: fba, TOL_RS13045, tkt